Alanine and Aspartate Metabolism in Serratia liquefaciens ATCC 27592
Subsystem of EMBL GEMs Serratia liquefaciens ATCC 27592, a genome-scale metabolic model of Serratia liquefaciens ATCC 27592. It holds 9 reactions and 18 genes.
The model file names no subsystems; reactions are grouped by the subsystem or pathway that their identifiers have in BiGG, VMH, KEGG or MetaCyc, so a group may be only a fragment of its pathway.

1. Alanine racemase, EC 5.1.1.1
   L-Alanine <-> D-Alanine  (cytosol)
   Genes: dadX [WP_020827231_1] or alr [WP_020837158_1]

2. D-Amino acid dehydrogenase, EC 1.4.99.1
   D-Alanine + FAD + H2O -> FADH2 + Ammonium + Pyruvate  (cytosol)
   Genes: M495_RS13550 [WP_020827232_1]

3. L-alanine transaminase, EC 2.6.1.2
   2-Oxoglutarate + L-Alanine <-> L-Glutamate + Pyruvate  (cytosol)
   Genes: M495_RS01015 [WP_020824824_1] or M495_RS16670 [WP_020827851_1] or alaC [WP_020827943_1] or pdxR [WP_041414874_1]

4. Aspartate transaminase, EC 2.6.1.1
   2-Oxoglutarate + L-Aspartate <-> L-Glutamate + Oxaloacetate  (cytosol)
   Genes: M495_RS03960 [WP_020825357_1] or M495_RS08085 [WP_020826149_1] or pdxR [WP_020826473_1] or phnW [WP_020826557_1] or pdxR [WP_020831781_1] or pdxR [WP_041414790_1] or WP_041414792.1

5. L-asparaginase, EC 3.5.1.38
   L-Asparagine + H2O -> L-Aspartate + Ammonium  (periplasm)
   Genes: ansB [WP_020826125_1] or M495_RS12120 [WP_020826952_1] or ansA [WP_041415430_1]

6. L-asparaginase, EC 3.5.1.38
   L-Asparagine + H2O -> L-Aspartate + Ammonium  (cytosol)
   Genes: M495_RS07205 [WP_020825978_1] or ansB [WP_020826125_1] or ansA [WP_041415430_1]

7. Asparagine synthase (glutamine-hydrolysing), EC 6.3.5.4
   L-Aspartate + ATP + L-Glutamine + H2O -> AMP + L-Asparagine + L-Glutamate + H+ + Diphosphate  (cytosol)
   Genes: asnB [WP_020825635_1]

8. Asparagine synthetase, EC 6.3.1.1
   L-Aspartate + ATP + Ammonium -> AMP + L-Asparagine + H+ + Diphosphate  (cytosol)
   Genes: asnA [WP_020837701_1]

9. L-aspartase, EC 4.3.1.1
   L-Aspartate -> Fumarate + Ammonium  (cytosol)
   Genes: aspA [WP_020824881_1]

Genes: dadX, alr, M495_RS01015, M495_RS16670, alaC, pdxR, M495_RS07205, ansB, ansA, M495_RS12120, asnB, asnA, aspA, M495_RS03960, M495_RS08085, phnW, WP_041414792.1, M495_RS13550